Gut microbiome atlas model msp_0216: Aminoacyl-tRNA biosynthesis
Organism: Odoribacter laneus (metagenomic species pangenome msp_0216)
18 reactions.
The model file names no subsystems; reactions are grouped by the subsystem or pathway that their identifiers have in BiGG, VMH, KEGG or MetaCyc, so a group may be only a fragment of its pathway.

1. L-Tyrosine:tRNA(Tyr) ligase (AMP-forming) (rxn06280), EC 6.1.1.1
   ATP + H+ + L-Tyrosine + tRNA(Tyr) => PPi + AMP + L-Tyrosyl-tRNA(Tyr)  (cytosol)

2. L-Alanine:tRNA(Ala) ligase (AMP-forming) (rxn06300), EC 6.1.1.7
   ATP + L-Alanine + H+ + tRNA(Ala) => PPi + AMP + L-Alanyl-tRNA  (cytosol)

3. L-Arginine:tRNA(Arg) ligase (AMP-forming) (rxn06432), EC 6.1.1.19
   ATP + L-Arginine + H+ + tRNA(Arg) => PPi + AMP + L-Arginyl-tRNA  (cytosol)

4. L-Asparagine:tRNA(Asn) ligase (AMP-forming) (rxn06434), EC 6.1.1.22
   ATP + H+ + L-Asparagine + tRNA(Asn) => PPi + AMP + Asn-tRNA(Asn)  (cytosol)

5. L-Cysteine:tRNA(Cys) ligase (AMP-forming) (rxn06435), EC 6.1.1.16
   ATP + H+ + L-Cysteine + tRNA(Cys) => PPi + AMP + L-Cysteinyl-tRNA(Cys)  (cytosol)

6. L-Glutamine:tRNA(Gln) ligase (AMP-forming) (rxn06437), EC 6.1.1.18
   ATP + L-Glutamine + H+ + tRNA(Gln) => PPi + AMP + Gln-tRNA(Gln)  (cytosol)

7. Glycine:tRNA(Gly) ligase (AMP-forming) (rxn06438), EC 6.1.1.14
   ATP + Glycine + H+ + tRNA(Gly) => PPi + AMP + Glycyl-tRNA(Gly)  (cytosol)

8. L-Histidine:tRNA(His) ligase (AMP-forming) (rxn06439), EC 6.1.1.21
   ATP + H+ + L-Histidine + tRNA(His) => PPi + AMP + L-Histidyl-tRNA(His)  (cytosol)

9. L-Isoleucine:tRNA(Ile) ligase (AMP-forming) (rxn06440), EC 6.1.1.5
   ATP + H+ + L-Isoleucine + tRNA(Ile) => PPi + AMP + L-Isoleucyl-tRNA(Ile)  (cytosol)

10. L-Leucine:tRNA(Leu) ligase (AMP-forming) (rxn06441), EC 6.1.1.4
   ATP + H+ + L-Leucine + tRNA(Leu) => PPi + AMP + L-Leucyl-tRNA  (cytosol)

11. L-Methionine:tRNAMet ligase (AMP-forming) (rxn06443), EC 6.1.1.10
   ATP + L-Methionine + H+ + tRNA(Met) => PPi + AMP + L-Methionyl-tRNA  (cytosol)

12. L-Phenylalanine:tRNA(Ala) ligase (AMP-forming) (rxn06444), EC 6.1.1.20
   ATP + L-Phenylalanine + H+ + tRNA(Phe) => PPi + AMP + L-Phenylalanyl-tRNA(Phe)  (cytosol)

13. L-Proline:tRNA(Pro) ligase (AMP-forming) (rxn06445), EC 6.1.1.15
   ATP + H+ + L-Proline + tRNA(Pro) => PPi + AMP + L-Prolyl-tRNA(Pro)  (cytosol)

14. L-Serine:tRNA(Ser) ligase (AMP-forming) (rxn06446), EC 6.1.1.11
   ATP + L-Serine + tRNA(Ser) => PPi + AMP + L-Seryl-tRNA(Ser)  (cytosol)

15. L-Threonine:tRNA(Thr) ligase (AMP-forming) (rxn06447), EC 6.1.1.3
   ATP + L-Threonine + tRNA(Thr) => PPi + AMP + L-Threonyl-tRNA(Thr)  (cytosol)

16. L-Tryptophan -tRNA(Trp) ligase (AMP-forming) (rxn06448), EC 6.1.1.2
   ATP + L-Tryptophan + H+ + tRNA(Trp) => PPi + AMP + L-Tryptophanyl-tRNA(Trp)  (cytosol)

17. L-Valine:tRNAVal ligase (AMP-forming) (rxn06449), EC 6.1.1.9
   ATP + H+ + L-Valine + tRNA(Val) => PPi + AMP + L-Valyl-tRNA(Val)  (cytosol)

18. L-Aspartate:tRNA(Asp) ligase (AMP-forming) (rxn06936), EC 6.1.1.12, 6.1.1.23
   ATP + L-Aspartate + H+ + tRNA(Asp) => PPi + AMP + L-Aspartyl-tRNA(Asp)  (cytosol)